One subsystem of 16bestgem Ectocarpus sp7, a genome-scale metabolic model of Ectocarpus: 3 reactions and 6 genes.

- all-trans-heptaprenyl diphosphate + 4-Hydroxybenzoate => 4-hydroxy-3-heptaprenylbenzoate + diphosphate in the cytosol. RXN-9222, encoded by (Ec_00_007350_1) or (Ec_14_006600_1) or (Ec_14_006605_1) or (Ec_00_007360_1).
- S-adenosyl-L-methionine + 2-methoxy-6-all trans-heptaprenyl-1,4-benzoquinol => H+ + 6-methoxy-3-methyl-2-all-trans-heptaprenyl-1,4-benzoquinol + S-adenosyl-L-homocysteine in the cytosol. 2-heptaprenyl-6-methoxy-1,4-benzoquinone methyltransferase, encoded by Ec_08_006620_1.
- S-adenosyl-L-methionine + 3-demethylubiquinol-7 => H+ + ubiquinol-7 + S-adenosyl-L-homocysteine in the cytosol. 3-demethylubiquinone-7 3-O-methyltransferase, encoded by Ec_02_003340_1.

Subsystem: ubiquinol-7 biosynthesis (eukaryotic)